Amino sugar and nucleotide sugar metabolism in Moraxella catarrhalis RH4
Subsystem of 749219.3 (emmamglass/PATHGENN), a genome-scale metabolic model of Moraxella catarrhalis RH4. It holds 10 reactions and 9 genes.
The model file names no subsystems; reactions are grouped by the subsystem or pathway that their identifiers have in BiGG, VMH, KEGG or MetaCyc, so a group may be only a fragment of its pathway.
Identifiers like nmv:NITMOv2_0588 are KEGG genes, often of other species, which seem to stand in for this genome's matching genes.

1. CDP-4-dehydro-3,6-dideoxy-D-glucose:NAD+ 3-oxydoreductase, EC 1.17.1.1
   CDP-4-dehydro-3,6-dideoxy-D-glucose + H2O + NAD <-> CDP-4-dehydro-6-deoxy-D-glucose + NADH + H+  (cytosol)
   Genes: nmv:NITMOv2_0588 or vpd:VAPA_2c08090

2. CDP-4-dehydro-3,6-dideoxy-D-glucose:NADP+ 3-oxydoreductase, EC 1.17.1.1
   H2O + NADP + CDP-4-dehydro-3,6-dideoxy-D-glucose <-> NADPH + H+ + CDP-4-dehydro-6-deoxy-D-glucose  (cytosol)
   Genes: nmv:NITMOv2_0588 or vpd:VAPA_2c08090

3. UDP-N-acetylmuramate:NADP+ oxidoreductase, EC 1.1.1.158, 1.3.1.98
   NADP + UDP-MurNAc <-> UDP-N-acetylglucosamine enolpyruvate + NADPH + H+  (cytosol)
   Genes: mct:MCR_0727

4. UDP-N-acetylmuramate:NADP+ oxidoreductase, EC 1.1.1.158, 1.3.1.98
   UDP-MurNAc + NAD <-> NADH + H+ + UDP-N-acetylglucosamine enolpyruvate  (cytosol)
   Genes: mct:MCR_0727

5. chitobiose N-acetylglucosaminohydrolase, EC 3.2.1.52
   Chitobiose + H2O <-> 2 N-Acetyl-beta-D-glucosamine  (cytosol)
   Genes: rmr:Rmar_0925 or mct:MCR_0263

6. Phosphoglucosamine Mutase, EC 5.4.2.10
   D-Glucosamine phosphate <-> D-Glucosamine1-phosphate  (cytosol)
   Genes: mct:MCR_0700

7. Glucosamine-1-Phosphate N-Acetyltransferase, EC 2.3.1.157
   Acetyl-CoA + D-Glucosamine1-phosphate -> CoA + H+ + N-Acetyl-D-glucosamine1-phosphate  (cytosol)
   Genes: mct:MCR_1696

8. Udp-N-Acetylglucosamine Diphosphorylase, EC 2.7.7.23
   N-Acetyl-D-glucosamine1-phosphate + UTP <-> PPi + UDP-N-acetylglucosamine  (cytosol)
   Genes: mct:MCR_1696

9. Phosphoenolpyruvate:Udp-N-Acetyl-D-Glucosamine 1-Carboxyvinyl-Transferase, EC 2.5.1.7
   UDP-N-acetylglucosamine + Phosphoenolpyruvate -> UDP-N-acetylglucosamine enolpyruvate + Phosphate  (cytosol)
   Genes: mct:MCR_1748

10. N-Acetyl-D-glucosamine 6-phosphate 2-epimerase, EC 5.1.3.9
   N-Acetyl-D-glucosamine 6-phosphate <-> N-Acetylmannosamine 6-phosphate  (cytosol)
   Genes: glp:Glo7428_0727

Genes: nmv:NITMOv2_0588, vpd:VAPA_2c08090, mct:MCR_0727, rmr:Rmar_0925, mct:MCR_0263, mct:MCR_1748, mct:MCR_0700, glp:Glo7428_0727, mct:MCR_1696